# Glycine, serine and threonine metabolism - Chlamydia trachomatis L1/1322/p2
KEGG pathway ctrp00260
Organism: Chlamydia trachomatis L1/1322/p2 (Prokaryotes > Bacteria > Chlamydiota > Chlamydia)
Derived from the reference map by orthology, which does not show that the pathway is active here.
Class: Metabolism > Amino acid metabolism

Serine is derived from 3-phospho-D-glycerate, an intermediate of glycolysis, and glycine is derived from serine. Threonine is an essential amino acid, which animals cannot synthesize. In bacteria and plants, threonine is derived from aspartate.

Reactions
  L-Aspartate => 4-Phospho-L-aspartate. ATP + L-Aspartate <=> ADP + 4-Phospho-L-aspartate (R00480, EC 2.7.2.4). Catalysed by aspartate kinase: L11322_00376.
  4-Phospho-L-aspartate => L-Aspartate 4-semialdehyde. L-Aspartate 4-semialdehyde + Orthophosphate + NADP+ <=> 4-Phospho-L-aspartate + NADPH + H+ (R02291, EC 1.2.1.11). Catalysed by aspartate-semialdehyde dehydrogenase: L11322_00377.
  Glycine <=> L-Serine. 5,10-Methylenetetrahydrofolate + Glycine + H2O <=> Tetrahydrofolate + L-Serine (R00945, EC 2.1.2.1). Catalysed by glycine hydroxymethyltransferase: L11322_00451.
  Dihydrolipoylprotein => Lipoylprotein. Dihydrolipoylprotein + NAD+ <=> Lipoylprotein + NADH + H+ (R03815, EC 1.8.1.4). Catalysed by dihydrolipoyl dehydrogenase: L11322_00585.
  L-Serine => Phosphatidylserine. CDP-diacylglycerol + L-Serine <=> CMP + Phosphatidylserine (R01800, EC 2.7.8.8). Catalysed by CDP-diacylglycerol---serine O-phosphatidyltransferase: L11322_00879.
  L-Serine => L-Tryptophan. L-Serine + Indoleglycerol phosphate <=> L-Tryptophan + D-Glyceraldehyde 3-phosphate + H2O (R02722, EC 4.2.1.20). Catalysed by tryptophan synthase alpha chain: L11322_00172; tryptophan synthase beta chain: L11322_00171.
  2-Phospho-D-glycerate <=> 3-Phospho-D-glycerate (R01518, EC 5.4.2.11). Catalysed by 2,3-bisphosphoglycerate-dependent phosphoglycerate mutase: L11322_00763.

Other genes on the map
  L11322_00288: glycine cleavage system protein H [K02437]
